# Cardiolipin Biosynthesis CL(18:1(9Z)/18:1(9Z)/14:0/16:0) (SMP0214574)

Organism: Homo sapiens
Category: Metabolic

## Description
Cardiolipin (CL) is an important component of the inner mitochondrial membrane where it constitutes about 20% of the total lipid composition. It is essential for the optimal function of numerous enzymes that are involved in mitochondrial energy metabolism (Wikipedia). Cardiolipin biosynthesis occurs mainly in the mitochondria, but there also exists an alternative synthesis route for CDP-diacylglycerol that takes place in the endoplasmic reticulum. This second route may supplement this pathway. All membrane-localized enzymes are coloured dark green in the image. First, dihydroxyacetone phosphate (or glycerone phosphate) from glycolysis is used by the cytosolic enzyme glycerol-3-phosphate dehydrogenase [NAD(+)] to synthesize sn-glycerol 3-phosphate. Second, the mitochondrial outer membrane enzyme glycerol-3-phosphate acyltransferase esterifies an acyl-group to the sn-1 position of sn-glycerol 3-phosphate to form 1-acyl-sn-glycerol 3-phosphate (lysophosphatidic acid or LPA). Third, the enzyme 1-acyl-sn-glycerol-3-phosphate acyltransferase converts LPA into phosphatidic acid (PA or 1,2-diacyl-sn-glycerol 3-phosphate) by esterifying an acyl-group to the sn-2 position of the glycerol backbone. PA is then transferred to the inner mitochondrial membrane to continue cardiolipin synthesis. Fourth, magnesium-dependent phosphatidate cytidylyltransferase catalyzes the conversion of PA into CDP-diacylglycerol. Fifth, CDP-diacylglycerol--glycerol-3-phosphate 3-phosphatidyltransferase synthesizes phosphatidylglycerophosphate (PGP). Sixth, phosphatidylglycerophosphatase and protein-tyrosine phosphatase dephosphorylates PGP to form phosphatidylglycerol (PG). Last, cardiolipin synthase catalyzes the synthesis of cardiolipin by transferring a phosphatidyl group from a second CDP-diacylglycerol to PG. It requires a divalent metal cation cofactor.

## Proteins
Glycerol-3-phosphate dehydrogenase [NAD(+)], cytoplasmic (GPD1, P21695); 1-Acyl-sn-glycerol-3-phosphate acyltransferase epsilon (AGPAT5, Q9NUQ2); Phosphatidate cytidylyltransferase 2 (CDS2, O95674); CDP-diacylglycerol--glycerol-3-phosphate 3-phosphatidyltransferase, mitochondrial (PGS1, Q32NB8); Phosphatidylglycerophosphatase and protein-tyrosine phosphatase 1 (PTPMT1, Q8WUK0); Cardiolipin synthase (CRLS1, Q9UJA2); Glycerol-3-phosphate acyltransferase

## Genes in the diagram
GPAM

## Metabolites
CDP-DG(14:0/16:0); CDP-DG(18:1(9Z)/18:1(9Z)); CL(18:1(9Z)/18:1(9Z)/14:0/16:0); Coenzyme A; Cytidine monophosphate; Cytidine triphosphate; Dihydroxyacetone phosphate; Glycerol 3-phosphate; Hydrogen Ion; LysoPA(18:1(9Z)/0:0); NAD; NADH; Oleoyl-CoA; PA(18:1(9Z)/18:1(9Z)); PG(16:0/16:0); PGP(18:1(9Z)/18:1(9Z)); Phosphate; Pyrophosphate; Water

## Reactions among these elements
1. Dihydroxyacetone phosphate + NADH => Glycerol 3-phosphate + NAD; catalysed by Glycerol-3-phosphate dehydrogenase [NAD(+)], cytoplasmic (GPD1)
2. Oleoyl-CoA + Glycerol 3-phosphate => Coenzyme A + LysoPA(18:1(9Z)/0:0); catalysed by Glycerol-3-phosphate acyltransferase (GPAM), glycerol-3-phosphate acyltransferase
3. LysoPA(18:1(9Z)/0:0) + Oleoyl-CoA => PA(18:1(9Z)/18:1(9Z)) + Coenzyme A; catalysed by 1-Acyl-sn-glycerol-3-phosphate acyltransferase epsilon (AGPAT5)
4. Cytidine triphosphate + PA(18:1(9Z)/18:1(9Z)) => Pyrophosphate + CDP-DG(18:1(9Z)/18:1(9Z)); catalysed by Phosphatidate cytidylyltransferase 2 (CDS2)
5. CDP-DG(18:1(9Z)/18:1(9Z)) + Glycerol 3-phosphate => PGP(18:1(9Z)/18:1(9Z)) + Cytidine monophosphate; catalysed by CDP-diacylglycerol--glycerol-3-phosphate 3-phosphatidyltransferase, mitochondrial (PGS1)

## References
PMID 16678169, PMID 21173190, PMID 22409430, PMID 16460752, PMID 24549054, PMID 7772607, PMID 14702039, PMID 17974005